Methane metabolism in Gardnerella vaginalis
Subsystem of 2702.523 (emmamglass/bacterialvaginosis_interactions), a genome-scale metabolic model of Gardnerella vaginalis. It holds 3 reactions and 3 genes.
The model file names no subsystems; reactions are grouped by the subsystem or pathway that their identifiers have in BiGG, VMH, KEGG or MetaCyc, so a group may be only a fragment of its pathway.
The model names genes by KEGG entries, such as gvg:HMPREF0421_21239. These are probably homologs, not this organism's own genes.

reaction | equation | compartment | EC | gene rule | PMID
D-Arabino-Hex-3-Ulose-6-Phosphate Isomerase | D-arabino-6-Phospho-hex-3-ulose ⇌ D-fructose-6-phosphate | cytosol | 5.3.1.27 | gvg:HMPREF0421_21239 | -
carbon-monoxide,water:ferredoxin oxidoreductase | CO2 + Reducedferredoxin + 3 H+ ⇌ CO + Oxidizedferredoxin + H2O | cytosol | 1.2.7.4 | cthm:CFE_0172 | -
Fructose-Bisphosphate Aldolase, Putative | Glycerone-phosphate + Glyceraldehyde3-phosphate ⇌ D-fructose-1,6-bisphosphate | cytosol | 4.1.2.13 | gvg:HMPREF0421_20056 | -

Genes: gvg:HMPREF0421_21239, cthm:CFE_0172, gvg:HMPREF0421_20056